superpathway of pyrimidine deoxyribonucleotides de novo biosynthesis (E. coli) in an organism or community that the file does not name
Subsystem of Generated by homology with MetaCyc database (JunGeng/Microbiota-D3), a genome-scale metabolic model of an organism or community that the file does not name. It holds 4 reactions and 3 genes.

reaction | equation | compartment | EC | gene rule | PMID
dTDP kinase | ATP + dTDP -> ADP + dTTP | system | 2.7.4.6 | WP_004607278.1 | -
CDP reductase | CDP + Red-Thioredoxin -> dCDP + Ox-Thioredoxin + H2O | system | 1.17.4.1 | WP_004607736.1 | -
dCDP kinase | ATP + dCDP -> ADP + dCTP | system | 2.7.4.6 | WP_004607278.1 | -
dTMP synthase;thymidylate synthase;5,10-methylenetetrahydrofolate:dUMP C-methyltransferase | dUMP + (-)CH2H4folate -> DIHYDROFOLATE-GLU-N + dTMP | system | 2.1.1.45 | WP_004605107.1 | -